One subsystem of Orth2011_E.coli_MetabolicNetwork (yashjonjale/iGEM-IITB), a genome-scale metabolic model of Escherichia coli str. K-12 substr. MG1655: 23 reactions and 24 genes.

1. 3-deoxy-D-arabino-heptulosonate 7-phosphate synthetase, EC 4.1.2.15
   D-Erythrose 4-phosphate + H2O + Phosphoenolpyruvate => 2-Dehydro-3-deoxy-D-arabino-heptonate 7-phosphate + Phosphate  (cytoplasm)
   Genes: aroF or aroG or aroH

2. 3-dehydroquinate synthase, EC 4.2.3.4
   2-Dehydro-3-deoxy-D-arabino-heptonate 7-phosphate => 3-Dehydroquinate + Phosphate  (cytoplasm)
   Genes: aroB

3. 3-dehydroquinate dehydratase, irreversible, EC 4.2.1.10
   3-Dehydroquinate => 3-Dehydroshikimate + H2O  (cytoplasm)
   Genes: aroD

4. shikimate dehydrogenase, EC 1.1.1.25
   3-Dehydroshikimate + H+ + NADPH <=> NADP+ + Shikimate  (cytoplasm)
   Genes: ydiB or aroE

5. shikimate kinase, EC 2.7.1.71
   ATP + Shikimate => ADP + H+ + Shikimate 5-phosphate  (cytoplasm)
   Genes: aroK or aroL

6. 3-phosphoshikimate 1-carboxyvinyltransferase, EC 2.5.1.19
   Phosphoenolpyruvate + Shikimate 5-phosphate <=> 5-O-(1-Carboxyvinyl)-3-phosphoshikimate + Phosphate  (cytoplasm)
   Genes: aroA

7. chorismate synthase, EC 4.2.3.5
   5-O-(1-Carboxyvinyl)-3-phosphoshikimate => chorismate + Phosphate  (cytoplasm)
   Genes: aroC

8. anthranilate synthase, EC 4.1.3.27
   chorismate + L-Glutamine => Anthranilate + L-Glutamate + H+ + Pyruvate  (cytoplasm)
   Genes: trpD and trpE

9. acetyl-CoA:anthranilate acetyltransferase, EC 2.3.1.118
   Acetyl-CoA + Anthranilate => N-Acetylanthranilate + CoA  (cytoplasm)
   Genes: nhoA

10. anthranilate phosphoribosyltransferase, EC 2.4.2.18
   Anthranilate + 5-Phospho-alpha-D-ribose 1-diphosphate => Diphosphate + N-(5-Phospho-D-ribosyl)anthranilate  (cytoplasm)
   Genes: trpD

11. phosphoribosylanthranilate isomerase (irreversible), EC 5.3.1.24
   N-(5-Phospho-D-ribosyl)anthranilate => 1-(2-Carboxyphenylamino)-1-deoxy-D-ribulose 5-phosphate  (cytoplasm)
   Genes: trpC

12. indole-3-glycerol-phosphate synthase, EC 4.1.1.48
   1-(2-Carboxyphenylamino)-1-deoxy-D-ribulose 5-phosphate + H+ => C'-(3-Indolyl)-glycerol 3-phosphate + CO2 + H2O  (cytoplasm)
   Genes: trpC

13. tryptophan synthase (indoleglycerol phosphate), EC 4.2.1.20
   C'-(3-Indolyl)-glycerol 3-phosphate + L-Serine => Glyceraldehyde 3-phosphate + H2O + L-Tryptophan  (cytoplasm)
   Genes: trpA and trpB

14. Tryptophanase (L-tryptophan), EC 4.1.99.1
   H2O + L-Tryptophan <=> Indole + Ammonium + Pyruvate  (cytoplasm)
   Genes: tnaA

15. tryptophan synthase (indole), EC 4.2.1.20
   Indole + L-Serine => H2O + L-Tryptophan  (cytoplasm)
   Genes: trpA and trpB

16. tryptophan synthase (indoleglycerol phosphate), EC 4.2.1.20
   C'-(3-Indolyl)-glycerol 3-phosphate => Glyceraldehyde 3-phosphate + Indole  (cytoplasm)
   Genes: trpA and trpB

17. phenylalanine transaminase, EC 2.6.1.58
   2-Oxoglutarate + L-Phenylalanine <=> L-Glutamate + Phenylpyruvate  (cytoplasm)
   Genes: tyrB or aspC or ilvE

18. tyrosine transaminase, EC 2.6.1.5
   2-Oxoglutarate + L-Tyrosine <=> 3-(4-Hydroxyphenyl)pyruvate + L-Glutamate  (cytoplasm)
   Genes: tyrB or aspC

19. chorismate mutase, EC 5.4.99.5
   chorismate => Prephenate  (cytoplasm)
   Genes: pheA or tyrA

20. prephenate dehydrogenase, EC 1.3.1.12
   NAD+ + Prephenate => 3-(4-Hydroxyphenyl)pyruvate + CO2 + NADH  (cytoplasm)
   Genes: tyrA

21. prephenate dehydratase, EC 4.2.1.51
   H+ + Prephenate => CO2 + H2O + Phenylpyruvate  (cytoplasm)
   Genes: pheA

22. Quinate dehydrogenase, EC 1.1.1.24, 1.1.1.282
   NAD+ + Quinate <=> 3-Dehydroquinate + 2 H+ + NADH  (cytoplasm)
   Genes: ydiB

23. phospho-L-tyrosine phosphatase (periplasmic)
   H2O + Phosphotyrosine => Phosphate + L-Tyrosine  (periplasm)
   Genes: aphA

Genes: nhoA, trpD, trpE, pheA, tyrA, aroC, aroF, aroG, aroH, aroB, aroD, trpC, tyrB, aspC, ilvE, aroA, ydiB, aroE, aroK, aroL, tnaA, trpA, trpB, aphA

Subsystem: Tyrosine, Tryptophan, and Phenylalanine Metabolism